One subsystem of iCHO_K1_published (KontoravdiLab/Bilevel-strain-design), a genome-scale metabolic model of an organism or community that the file does not name: 23 reactions and 11 genes.

reaction | equation | compartment | EC | gene rule | PMID
Leukotriene A-4 hydrolase | H2O + leukotriene A4(1-) → leukotriene B4(1-) | cytosol | 3.3.2.6 | 100753500 | -
Leukotriene C4 synthase | Reduced glutathione + leukotriene A4(1-) → leukotriene C4(2-) | endoplasmic reticulum | 4.4.1.20 | 100764249 or 100759236 or 100774867 | -
Prostaglandin G/H synthase | arachidonate + proton + NADPH(-4) + 2 O2 → H2O + NADP(-3) + prostaglandin H2(1-) | cytosol | - | 100751220 or 100770867 | -
Prostaglandin E synthase | prostaglandin H2(1-) ⇌ prostaglandin E2(1-) | cytosol | 5.3.99.3 | 100774202 | -
Carbonyl reductase [NADPH] 1 | proton + NADPH(-4) + prostaglandin E2(1-) → NADP(-3) + prostaglandin F2alpha(1-) | cytosol | 1.1.1.189 | 100689020 or 103163344 or 100752270 or 100689019 | -
RE2069 | prostaglandin E2(1-) ⇌ prostaglandin-b2 + H2O | cytosol | - | - | -
RE3567 | prostaglandin-c2 ⇌ prostaglandin-b2 | cytosol | - | - | -
Prostaglandin G/H synthase | arachidonate + proton + NADPH(-4) + 2 O2 → H2O + NADP(-3) + prostaglandin H2(1-) | endoplasmic reticulum | - | 100751220 or 100770867 | -
RE3011 | 20-hydroxy-leukotriene B4(1-) + NAD(1-) ⇌ 20-oxo-leukotriene B4 + proton + NADH(2-) | endoplasmic reticulum | - | - | -
RE3012 | 20-oxo-leukotriene B4 + H2O + NAD(1-) ⇌ 2 proton + w-carboxy leukotriene B4 + NADH(2-) | endoplasmic reticulum | - | - | -
RE3016 | H2O + proton + w-carboxy leukotriene B4 ⇌ 20-trihydroxy-leukotriene-B4 | endoplasmic reticulum | - | - | -
RE3017 | 20-oxo-leukotriene B4 + H2O ⇌ 20-dihydroxyleukotriene B4 | endoplasmic reticulum | - | - | -
cytochrome p450 leukotriene B4 | 20-hydroxy-leukotriene B4(1-) + NADPH(-4) + 1.5 O2 → 2 H2O + w-carboxy leukotriene B4 + NADP(-3) | endoplasmic reticulum | - | - | -
Leukotriene C4 carboxypeptidase | H2O + leukotriene C4(2-) ⇌ Glycine + leukotriene F4 | cytosol | - | - | -
Leukotriene D4 dipeptidase | H2O + leukotriene D4(1-) ⇌ Glycine + leukotriene E4(1-) | cytosol | 3.4.14.6 | - | -
Gamma-glutamyltransferase | L-glutamate(1-) + leukotriene E4(1-) ⇌ H2O + leukotriene F4 | cytosol | 2.3.2.- | - | -
RE2079 | prostaglandin D2(1-) ⇌ Prostaglandin J2 + H2O | endoplasmic reticulum | - | - | -
RE3421 | Prostaglandin J2 ⇌ delta12-Prostaglandin J2 | endoplasmic reticulum | - | - | -
RE3524 | prostaglandin D2(1-) ⇌ delta12-Prostaglandin J2 + H2O | endoplasmic reticulum | - | - | -
RE3566 | Prostaglandin A2 ⇌ prostaglandin-c2 | cytosol | - | - | -
RE3568 | prostaglandin E1(1-) ⇌ prostaglandin A1(1-) + H2O | cytosol | - | - | -
RE3556 | prostaglandin A1(1-) ⇌ prostaglandin C1(1-) | cytosol | 5.3.3.9 | - | -
RE3565 | prostaglandin C1(1-) ⇌ prostaglandin-b1 | cytosol | - | - | -

Genes: 100689020, 103163344, 100752270, 100689019, 100753500, 100764249, 100759236, 100774867, 100774202, 100751220, 100770867

Subsystem: EICOSANOID METABOLISM